lactate fermentation to acetate, CO2 and hydrogen (Desulfovibrionales) in Stanieria cyanosphaera
Subsystem of Stanieria-Cyanosphaera (paromita98/RECONSTRUCTION-OF-GENOME-SCALE-METABOLIC-MODEL), a genome-scale metabolic model of Stanieria cyanosphaera. It holds 3 reactions and 2 genes.

1. acetyl-CoA:phosphate acetyltransferase (rxn00173_c0), EC 2.3.1.8
   Phosphate + Acetyl-CoA <=> CoA + Acetylphosphate  (cytosol)

2. ATP:acetate phosphotransferase (rxn00225_c0), EC 2.7.2.1
   ATP + Acetate <=> ADP + Acetylphosphate  (cytosol)
   Genes: NC_019748_1_1037793_1036588

3. (R)-Lactate:ferricytochrome-c-553 2-oxidoreductase (rxn15020_c0), EC 1.1.2.5
   D-Lactate + 2 Ferricytochrome c-553 <=> Pyruvate + 2 Ferrocytochrome c-553  (cytosol)
   Genes: NC_019748_1_611785_613191

Genes: NC_019748_1_1037793_1036588, NC_019748_1_611785_613191